Pathway: Phosphotransferase system (PTS) - Asticcacaulis sp. MM231
KEGG pathway astm02060
Organism: Asticcacaulis sp. MM231 (Prokaryotes > Bacteria > Alphaproteobacteria > Asticcacaulis)
The steps and any description are KEGG's general ones. This genome's genes are matched to them by orthology.
Only part of this genome's gene assignments is listed here.
Class: Environmental Information Processing > Membrane transport

The phosphoenolpyruvate (PEP)-dependent phosphotransferase system (PTS) is a major mechanism used by bacteria for uptake of carbohydrates, particularly hexoses, hexitols, and disaccharides, where the source of energy is from PEP. The PTS consists of two general components, enzyme I (EI) and histidine phosphocarrier protein (HPr), and of membrane-bound sugar specific permeases (enzymes II). Each enzyme II (EII) complex consists of one or two hydrophobic integral membrane domains (domains C and D) and two hydrophilic domains (domains A and B). EII complexes may exist as distinct proteins or as a single multidomain protein. The PTS catalyzes the uptake of carbohydrates and their conversion into their respective phosphoesters during transport. There are four successive phosphoryl transfers in the PTS. Initial autophosphorylation of EI, using PEP as a substrate, is followed by transfer of the phosphoryl group from EI to HPr. EIIA catalyzes the self-phosphoryl transfer from HPr after which the phosphoryl group is transferred to histidine or cysteine residues of EIIB. The sugar is transported through the membrane-bound EIIC and is phosphorylated by the appropriate sugar-specific EIIB.

[Interactions and regulation (reference wiring, genes placed by orthology)]
Key: -> activation, -| inhibition, => induced expression, =| repressed expression, --- binding, -+- dissociation, ..> indirect effect, -/- lost interaction, ... state change.
ptsO -> manX (phosphorylation)
manX is linked to D-Mannose 6-phosphate (relation type not given)
D-Mannose is linked to manX (relation type not given)
Nitrogen is linked to ptsN (relation type not given)

[Genes]
ptsO (MMA231_00514): phosphocarrier protein HPr [K02784]
manX (MMA231_00515): mannose PTS system EIIA component [K02793; EC 2.7.1.191]
ptsN (MMA231_00089): nitrogen PTS system EIIA component [K02806; EC 2.7.1.-]
ptsP (MMA231_00442): phosphotransferase system, enzyme I, PtsP [K08484; EC 2.7.3.9]
